One subsystem of blankName (saracardoso/Metabolic_Models), a genome-scale metabolic model of Homo sapiens: 572 reactions and 55 genes (part 4 of 4).

- H2O + 3''-hydroxy-lovastatin lactone form => H+ + 3''-hydroxy-lovastatin acid form in the cytosol. conversion of 3-hydroxy-lovastatin lactone to acid form (EC 3.1.1.2), encoded by PON3. PMID 1929403.
- ATP [cytosol] + H2O [cytosol] + 3''-hydroxy-lovastatin acid form [cytosol] => ADP [cytosol] + H+ [cytosol] + Pi [cytosol] + 3''-hydroxy-lovastatin acid form [extracellular]. release of 3-hydroxy-lovastatin acid form into bile, no gene assigned. PMID 1929403.
- H+ + NADPH + O2 + acetaminophen/paracetamol => H2O + NADP+ + 3-hydroxy-acetaminophen in the endoplasmic reticulum. oxidation of acetaminophen to 3-OH-acetaminophen in hepatocytes (EC 1.14.13.-), encoded by CYP2E1 or CYP2A6. PMID 11095574.
- ATP [cytosol] + H2O [cytosol] + 4-beta-OH-gliclazide [cytosol] => ADP [cytosol] + H+ [cytosol] + Pi [cytosol] + 4-beta-OH-gliclazide [extracellular]. excretion of 4-beta-OH-gliclazide into bile, no gene assigned. PMID 1794262.
- 4-beta-OH-gliclazide [cytosol] <=> 4-beta-OH-gliclazide [extracellular]. excretion of 4-beta-OH-gliclazide into hepatic vein, no gene assigned. PMID 8825191.
- H+ + NADPH + O2 + Gliclazide => H2O + NADP+ + 4-beta-OH-gliclazide in the endoplasmic reticulum. oxidation of gliclazide to 4-beta-OH-gliclazide in hepatocytes, no gene assigned. PMID 18204476, 1794262, 17517049, 8825191, 3984386.
- 4-beta-OH-gliclazide [endoplasmic reticulum] <=> 4-beta-OH-gliclazide [cytosol]. 4BHGLZitr, no gene assigned.
- 4-OH-midazolam-glucuronide [cytosol] <=> 4-OH-midazolam-glucuronide [extracellular]. efflux of 4-OH-midazolam-glucuronide into hepatic vein, no gene assigned. PMID 18256203, 7199324.
- UDP-glucuronate + 4-OH-midazolam => H+ + UDP + 4-OH-midazolam-glucuronide in the endoplasmic reticulum. glucuronidation of 4-OH-midazolam in enterocytes, encoded by UGT2B4 or UGT2B7 or UGT1A4. PMID 8689807, 3196361, 8185679, 18256203, 17998299.
- 4-OH-midazolam-glucuronide [endoplasmic reticulum] <=> 4-OH-midazolam-glucuronide [cytosol]. 4HMDGLUCitr, no gene assigned.
- H+ + NADPH + O2 + Midazolam => H2O + NADP+ + 4-OH-midazolam in the endoplasmic reticulum. oxidation of midazolam to 4-OH-midazolam in hepatocytes (EC 1.14.13.-, 1.14.14.1), encoded by CYP3A5 or CYP3A4. PMID 8689807, 3196361, 8185679, 18256203, 17635335.
- 4-OH-midazolam [endoplasmic reticulum] <=> 4-OH-midazolam [cytosol]. 4OHMDZitr, no gene assigned.
- 4-OH-midazolam [cytosol] <=> 4-OH-midazolam [extracellular]. efflux of 4-OH-midazolam into hepatic vein, no gene assigned. PMID 18256203, 7199324.
- ATP [cytosol] + H2O [cytosol] + 6-alpha-OH-gliclazide [cytosol] => ADP [cytosol] + H+ [cytosol] + Pi [cytosol] + 6-alpha-OH-gliclazide [extracellular]. excretion of 6-alpha-OH-gliclazide into bile, no gene assigned. PMID 1794262.
- 6-alpha-OH-gliclazide [cytosol] <=> 6-alpha-OH-gliclazide [extracellular]. excretion of 6-alpha-OH-gliclazide into hepatic vein, no gene assigned. PMID 8825191.
- H+ + NADPH + O2 + Gliclazide => H2O + NADP+ + 6-alpha-OH-gliclazide in the endoplasmic reticulum. oxidation of gliclazide to 6-alpha-OH-gliclazide in hepatocytes, no gene assigned. PMID 18204476, 1794262, 17517049, 8825191, 3984386.
- 6-alpha-OH-gliclazide [endoplasmic reticulum] <=> 6-alpha-OH-gliclazide [cytosol]. 6AHGLZitr, no gene assigned.
- ATP [cytosol] + H2O [cytosol] + 6-beta-OH-gliclazide [cytosol] => ADP [cytosol] + H+ [cytosol] + Pi [cytosol] + 6-beta-OH-gliclazide [extracellular]. excretion of 6-beta-OH-gliclazide into bile, no gene assigned. PMID 1794262.
- 6-beta-OH-gliclazide [cytosol] <=> 6-beta-OH-gliclazide [extracellular]. excretion of 6-beta-OH-gliclazide into hepatic vein, no gene assigned. PMID 8825191.
- ATP [cytosol] + H2O [cytosol] + 6-beta-OH-gliclazide-glucuronide [cytosol] => ADP [cytosol] + H+ [cytosol] + Pi [cytosol] + 6-beta-OH-gliclazide-glucuronide [extracellular]. excretion of 6-beta-OH-gliclazide-glucuronide into bile, no gene assigned. PMID 1794262.
- 6-beta-OH-gliclazide-glucuronide [cytosol] <=> 6-beta-OH-gliclazide-glucuronide [extracellular]. excretion of 6-beta-OH-gliclazide-glucuronide into hepatic vein, no gene assigned. PMID 8825191.
- UDP-glucuronate + 6-beta-OH-gliclazide => H+ + UDP + 6-beta-OH-gliclazide-glucuronide in the endoplasmic reticulum. glucuronidation of 6-beta-OH-gliclazide-glucuronide in hepatocytes, no gene assigned. PMID 3984386.
- 6-beta-OH-gliclazide-glucuronide [endoplasmic reticulum] <=> 6-beta-OH-gliclazide-glucuronide [cytosol]. 6BHGLZGLCitr, no gene assigned.
- H+ + NADPH + O2 + Gliclazide => H2O + NADP+ + 6-beta-OH-gliclazide in the endoplasmic reticulum. oxidation of gliclazide to 6-beta-OH-gliclazide in hepatocytes (EC 1.14.13.-, 1.14.14.1), encoded by CYP2D6 or CYP2C9 or CYP2C8 or CYP2C19. PMID 18204476, 1794262, 17517049, 8825191, 3984386.
- 6-beta-OH-gliclazide [endoplasmic reticulum] <=> 6-beta-OH-gliclazide [cytosol]. 6BHGLZitr, no gene assigned.
- ATP [cytosol] + H2O [cytosol] + 7-alpha-OH-gliclazide [cytosol] => ADP [cytosol] + H+ [cytosol] + Pi [cytosol] + 7-alpha-OH-gliclazide [extracellular]. excretion of 7-alpha-OH-gliclazide into bile, no gene assigned. PMID 1794262.
- 7-alpha-OH-gliclazide [cytosol] <=> 7-alpha-OH-gliclazide [extracellular]. excretion of 7-alpha-OH-gliclazide into hepatic vein, no gene assigned. PMID 8825191.
- H+ + NADPH + O2 + Gliclazide => H2O + NADP+ + 7-alpha-OH-gliclazide in the endoplasmic reticulum. oxidation of gliclazide to 7-alpha-OH-gliclazide in hepatocytes, no gene assigned. PMID 18204476, 1794262, 17517049, 8825191, 3984386.
- 7-alpha-OH-gliclazide [endoplasmic reticulum] <=> 7-alpha-OH-gliclazide [cytosol]. 7AHGLZitr, no gene assigned.
- ATP [cytosol] + H2O [cytosol] + 7-beta-OH-gliclazide [cytosol] => ADP [cytosol] + H+ [cytosol] + Pi [cytosol] + 7-beta-OH-gliclazide [extracellular]. excretion of 7-beta-OH-gliclazide into bile, no gene assigned. PMID 1794262.
- 7-beta-OH-gliclazide [cytosol] <=> 7-beta-OH-gliclazide [extracellular]. excretion of 7-beta-OH-gliclazide into hepatic vein, no gene assigned. PMID 8825191.
- ATP [cytosol] + H2O [cytosol] + 7-beta-OH-gliclazide-glucuronide [cytosol] => ADP [cytosol] + H+ [cytosol] + Pi [cytosol] + 7-beta-OH-gliclazide-glucuronide [extracellular]. excretion of 7-beta-OH-gliclazide-glucuronide into bile, no gene assigned. PMID 1794262.
- 7-beta-OH-gliclazide-glucuronide [cytosol] <=> 7-beta-OH-gliclazide-glucuronide [extracellular]. excretion of 7-beta-OH-gliclazide-glucuronide into hepatic vein, no gene assigned. PMID 8825191.
- UDP-glucuronate + 7-beta-OH-gliclazide => H+ + UDP + 7-beta-OH-gliclazide-glucuronide in the endoplasmic reticulum. glucuronidation of 7-beta-OH-gliclazide-glucuronide in hepatocytes, no gene assigned. PMID 3984386.
- 7-beta-OH-gliclazide-glucuronide [endoplasmic reticulum] <=> 7-beta-OH-gliclazide-glucuronide [cytosol]. 7BHGLZGLCitr, no gene assigned.
- H+ + NADPH + O2 + Gliclazide => H2O + NADP+ + 7-beta-OH-gliclazide in the endoplasmic reticulum. oxidation of gliclazide to 7-beta-OH-gliclazide in hepatocytes (EC 1.14.13.-, 1.14.14.1), encoded by CYP2C9 or CYP2C8 or CYP2C19. PMID 18204476, 1794262, 17517049, 8825191, 3984386.
- 7-beta-OH-gliclazide [endoplasmic reticulum] <=> 7-beta-OH-gliclazide [cytosol]. 7BHGLZitr, no gene assigned.
- ATP [cytosol] + H2O [cytosol] + acetaminophen/paracetamol [cytosol] => ADP [cytosol] + H+ [cytosol] + Pi [cytosol] + acetaminophen/paracetamol [extracellular]. efflux of acetaminophen by P-gp from the enterocytes into lumen (EC 3.6.3.44), encoded by ABCB1. PMID 16930294, 20955690.
- acetaminophen/paracetamol [extracellular] <=> acetaminophen/paracetamol [cytosol]. uptake of acetaminophen by enterocytes, no gene assigned. PMID 8165189, 34689.
- acetaminophen/paracetamol [cytosol] <=> acetaminophen/paracetamol [endoplasmic reticulum]. ACMPitr, no gene assigned.
- UDP-glucuronate + acetaminophen/paracetamol => H+ + UDP + Acetaminophen glucuronide in the endoplasmic reticulum. glucuronidation of acetaminophen in hepatocytes (EC 2.4.1.17), encoded by UGT1A6 or UGT1A9 or UGT1A1. PMID 11714888, 11215692.
- Acetaminophen glucuronide [endoplasmic reticulum] <=> Acetaminophen glucuronide [cytosol]. ACMPGLUitr, no gene assigned.
- ATP [cytosol] + H2O [cytosol] + Acetaminophen glucuronide [cytosol] => ADP [cytosol] + H+ [cytosol] + Pi [cytosol] + Acetaminophen glucuronide [extracellular]. efflux of acetaminophen-glucuronide-conjugate from enterocytes into portal blood, encoded by ABCC3.
- ATP [cytosol] + H2O [cytosol] + Acetaminophen glucuronide [extracellular] => ADP [cytosol] + H+ [cytosol] + Pi [cytosol] + Acetaminophen glucuronide [cytosol]. uptake of acetaminophen-glucuronide-conjugate by the hepatocytes, encoded by ABCC3.
- H+ + NADPH + O2 + acetaminophen/paracetamol => 2 H2O + NADP+ + NAPQI in the endoplasmic reticulum. NAPQIhr, no gene assigned.
- 5 H+ + 6 NADPH + O2 + SAM + NAPQI + PAPS => 5 H2O + 6 NADP+ + SAH + thiomethyl-conjugate-acetaminophen + PAP in the endoplasmic reticulum. TMACMPhr, no gene assigned.
- UDP-glucuronate + thiomethyl-conjugate-acetaminophen => H+ + UDP + glucuronide-thiomethyl-acetaminophen conjugate in the endoplasmic reticulum. glucuronidation of thiomethyl-acetaminophen conjugate in hepatocytes, no gene assigned. PMID 1026559.
- H+ + NADPH + O2 + thiomethyl-conjugate-acetaminophen => H2O + NADP+ + thiomethyl-sulphoxide-conjugate-acetaminophen in the endoplasmic reticulum. formation of thiomethyl-sulphoxide-conjugate of acetaminophen in hepatocytes, no gene assigned. PMID 11215692.
- UDP-glucuronate + thiomethyl-sulphoxide-conjugate-acetaminophen => H+ + UDP + thiomethyl-sulphoxide-acetaminophen-glucuronide in the endoplasmic reticulum. glucuronidation of thiomethyl-sulphoxide-conjugate of acetaminophen in hepatocytes, no gene assigned. PMID 1026559.
- thiomethyl-sulphoxide-conjugate-acetaminophen [endoplasmic reticulum] <=> thiomethyl-sulphoxide-conjugate-acetaminophen [cytosol]. THSACMPitr, no gene assigned.
- thiomethyl-conjugate-acetaminophen [endoplasmic reticulum] <=> thiomethyl-conjugate-acetaminophen [cytosol]. TMACMPitr, no gene assigned.
- ATP [cytosol] + H2O [cytosol] + acetaminophen/paracetamol [extracellular] => ADP [cytosol] + H+ [cytosol] + Pi [cytosol] + acetaminophen/paracetamol [cytosol]. uptake of acetaminophen by the hepatocytes, encoded by ABCC3.
- acetaminophen-glutathione-conjugate [extracellular] <=> acetaminophen-glutathione-conjugate [cytosol]. uptake of acetaminophen-glutathione-conjugate into the enterocytes, no gene assigned. PMID 533560.
- ATP [cytosol] + H2O [cytosol] + acetaminophen-glutathione-conjugate [cytosol] => ADP [cytosol] + H+ [cytosol] + Pi [cytosol] + acetaminophen-glutathione-conjugate [extracellular]. efflux of acetaminophen-glutathione-conjugate from enterocytes into portal blood, encoded by ABCC3.
- ATP [cytosol] + H2O [cytosol] + acetaminophen-glutathione-conjugate [extracellular] => ADP [cytosol] + H+ [cytosol] + Pi [cytosol] + acetaminophen-glutathione-conjugate [cytosol]. uptake of acetaminophen-glutathione-conjugate by the hepatocytes, encoded by ABCC3.
- acetaminophen-glutathione-conjugate [cytosol] <=> acetaminophen-glutathione-conjugate [endoplasmic reticulum]. ACMPGLUTitr, no gene assigned.
- acetaminophen-glutathione-conjugate => glutamate + cysteine-conjugate-acetaminophen + glycine in the endoplasmic reticulum. ACMPGLUTTRsc, no gene assigned.
- glycine [endoplasmic reticulum] <=> glycine [cytosol]. GLYitr, no gene assigned.
- cysteine-conjugate-acetaminophen [endoplasmic reticulum] <=> cysteine-conjugate-acetaminophen [cytosol]. CYSACMPitr, no gene assigned.
- acetyl-CoA + cysteine-conjugate-acetaminophen => CoA + H+ + acetaminophen-mercapturate-conjugate/N-acetyl-cysteine-acetaminophen in the cytosol. acetylation of cysteine-conjugate-acetaminophen in hepatocytes, no gene assigned. PMID 11215692.
- ATP [cytosol] + H2O [cytosol] + acetaminophen-mercapturate-conjugate/N-acetyl-cysteine-acetaminophen [cytosol] => ADP [cytosol] + H+ [cytosol] + Pi [cytosol] + acetaminophen-mercapturate-conjugate/N-acetyl-cysteine-acetaminophen [extracellular]. efflux of acetaminophen-mercapturate-conjugate from enterocytes into portal blood, encoded by ABCC3.
- ATP [cytosol] + H2O [cytosol] + acetaminophen-mercapturate-conjugate/N-acetyl-cysteine-acetaminophen [extracellular] => ADP [cytosol] + H+ [cytosol] + Pi [cytosol] + acetaminophen-mercapturate-conjugate/N-acetyl-cysteine-acetaminophen [cytosol]. uptake of acetaminophen-mercapturate-conjugate by the hepatocytes, encoded by ABCC3.
- ATP [cytosol] + H2O [cytosol] + cysteine-conjugate-acetaminophen [cytosol] => ADP [cytosol] + H+ [cytosol] + Pi [cytosol] + cysteine-conjugate-acetaminophen [extracellular]. efflux of cysteine-conjugate-acetaminophen into hepatic vein, no gene assigned. PMID 1026559, 11215692.
- H+ + NADPH + O2 + AM1 (cyclosporine) => H2O + NADP+ + AM19 (cyclosporine) in the endoplasmic reticulum. alternative pathway for formation of AM19 from AM1 in hepatocytes (EC 1.14.13.-, 1.14.14.1), encoded by CYP3A5 or CYP3A4. PMID 8595701.
- AM19 (cyclosporine) [endoplasmic reticulum] <=> AM19 (cyclosporine) [cytosol]. AM19CSitr, no gene assigned.
- ATP [cytosol] + H2O [cytosol] + AM19 (cyclosporine) [cytosol] => ADP [cytosol] + H+ [cytosol] + Pi [cytosol] + AM19 (cyclosporine) [extracellular]. efflux of AM19-cyclosporine into bile, no gene assigned. PMID 8361996, 8595701, 3276417, 1788988.
- AM19 (cyclosporine) [cytosol] <=> AM19 (cyclosporine) [extracellular]. efflux of AM19-cyclosporine into hepatic vein, no gene assigned. PMID 8361996, 8595701, 3276417, 1788988.
- H+ + NADPH + O2 + AM9 (cyclosporine) => H2O + NADP+ + AM19 (cyclosporine) in the endoplasmic reticulum. oxidation of AM9 to AM19 (cyclosporine) in hepatocytes, no gene assigned. PMID 8361996, 2568911, 10503812.
- H+ + SAH + AM1A (cyclosporine) => SAM + AM1A4N (cyclosporine) in the cytosol. demethylation of AM1A to AM1A4N in hepatocytes, no gene assigned. PMID 8361996, 2568911, 10503812.
- ATP [cytosol] + H2O [cytosol] + AM1A4N (cyclosporine) [cytosol] => ADP [cytosol] + H+ [cytosol] + Pi [cytosol] + AM1A4N (cyclosporine) [extracellular]. efflux of AM1A4N-cyclosporine into bile, no gene assigned. PMID 1788988, 8361996, 8595701, 3276417.
- O2 + AM1c (cyclosporine) => H+ + H2O + AM1Ac (cyclosporine) in the endoplasmic reticulum. oxidation of AM1c to AM1Ac in hepatocytes (alternative mechanism), no gene assigned. PMID 8595701, 8361996.
- NADPH + O2 + AM1AL (cyclosporine) => H2O + NADP+ + AM1A (cyclosporine) in the endoplasmic reticulum. formation of AM1A-cyclosporine in hepatocytes, no gene assigned. PMID 8361996, 2568911, 10503812.
- AM1A (cyclosporine) [endoplasmic reticulum] <=> AM1A (cyclosporine) [cytosol]. AM1ACSitr, no gene assigned.
- ATP [cytosol] + H2O [cytosol] + AM1A (cyclosporine) [cytosol] => ADP [cytosol] + H+ [cytosol] + Pi [cytosol] + AM1A (cyclosporine) [extracellular]. efflux of AM1A-cyclosporine into bile, no gene assigned. PMID 8361996, 8595701, 3276417, 1788988.
- AM1A (cyclosporine) [cytosol] <=> AM1A (cyclosporine) [extracellular]. efflux of AM1A (cyclosporine) into portal blood, no gene assigned. PMID 8849485, 1389941, 8361996, 8595701.
- NADP+ + AM1 (cyclosporine) => H+ + NADPH + AM1AL (cyclosporine) in the cytosol. formation of AM1AL-cyclosporine in hepatocytes, no gene assigned. PMID 8361996, 2568911, 10503812.
- ATP [cytosol] + H2O [cytosol] + AM1AL (cyclosporine) [cytosol] => ADP [cytosol] + H+ [cytosol] + Pi [cytosol] + AM1AL (cyclosporine) [extracellular]. efflux of AM1AL-cyclosporine into bile, no gene assigned. PMID 1788988, 8361996, 8595701, 3276417.
- AM1AL (cyclosporine) [cytosol] <=> AM1AL (cyclosporine) [extracellular]. efflux of AM1AL (cyclosporine) into portal blood, no gene assigned. PMID 8849485, 1389941, 8361996, 8595701.
- AM1AL (cyclosporine) [cytosol] <=> AM1AL (cyclosporine) [endoplasmic reticulum]. AM1ALCSitr, no gene assigned.
- H+ + SAH + AM1c9 (cyclosporine) => SAM + AM1c4N9 (cyclosporine) in the cytosol. demethylation of AM1c9 to AM1c4N9 in hepatocytes (alternative mechanism), no gene assigned. PMID 8595701, 8361996.
- ATP [cytosol] + H2O [cytosol] + AM1c4N9 (cyclosporine) [cytosol] => ADP [cytosol] + H+ [cytosol] + Pi [cytosol] + AM1c4N9 (cyclosporine) [extracellular]. efflux of AM1c4N9-cyclosporine into bile, no gene assigned. PMID 1788988, 8361996, 8595701, 3276417.
- H+ + NADPH + O2 + AM1c (cyclosporine) => H2O + NADP+ + AM1c9 (cyclosporine) in the endoplasmic reticulum. oxidation of AM1c to AM1c9 in hepatocytes (alternative mechanism), no gene assigned. PMID 8595701, 8361996.
- AM1c9 (cyclosporine) [endoplasmic reticulum] <=> AM1c9 (cyclosporine) [cytosol]. AM1C9CSitr, no gene assigned.
- ATP [cytosol] + H2O [cytosol] + AM1c9 (cyclosporine) [cytosol] => ADP [cytosol] + H+ [cytosol] + Pi [cytosol] + AM1c9 (cyclosporine) [extracellular]. efflux of AM1c9-cyclosporine into bile, no gene assigned. PMID 8361996, 8595701, 3276417, 1788988.
- AM1c9 (cyclosporine) [cytosol] <=> AM1c9 (cyclosporine) [extracellular]. efflux of AM1c9-cyclosporine into hepatic vein, no gene assigned. PMID 8361996, 8595701, 3276417, 1788988.
- H+ + NADPH + O2 + cyclosporine => H2O + NADP+ + AM1c (cyclosporine) in the endoplasmic reticulum. oxidation of cyclosporine to AM1c in hepatocytes, no gene assigned. PMID 8361996, 2568911, 10503812.
- UDP-glucuronate + AM1c (cyclosporine) => H+ + UDP + AM1c-glucuronide (cyclosporine) in the endoplasmic reticulum. glucuronidation of AM1c in hepatocytes, no gene assigned. PMID 8361996.
- AM1c (cyclosporine) [endoplasmic reticulum] <=> AM1c (cyclosporine) [cytosol]. AM1CCSitr, no gene assigned.
- ATP [cytosol] + H2O [cytosol] + AM1c (cyclosporine) [cytosol] => ADP [cytosol] + H+ [cytosol] + Pi [cytosol] + AM1c (cyclosporine) [extracellular]. efflux of AM1c-cyclosporine into bile, no gene assigned. PMID 8361996, 8595701, 3276417, 1788988.
- AM1c (cyclosporine) [cytosol] <=> AM1c (cyclosporine) [extracellular]. efflux of AM1c-cyclosporine into hepatic vein, no gene assigned. PMID 8361996, 8595701, 3276417, 1788988.
- H+ + NADPH + O2 + cyclosporine => H2O + NADP+ + AM1 (cyclosporine) in the endoplasmic reticulum. oxidation of cyclosporine to AM1 in hepatocytes (EC 1.14.13.-, 1.14.14.1), encoded by CYP3A5 or CYP3A4. PMID 8361996, 2568911, 10503812.
- AM1 (cyclosporine) [endoplasmic reticulum] <=> AM1 (cyclosporine) [cytosol]. AM1CSAitr, no gene assigned.
- AM1 (cyclosporine) [cytosol] <=> AM1 (cyclosporine) [extracellular]. efflux of AM1 (cyclosporine) into portal blood, no gene assigned. PMID 8849485, 1389941, 8361996, 8595701.
- ATP [cytosol] + H2O [cytosol] + AM1 (cyclosporine) [cytosol] => ADP [cytosol] + H+ [cytosol] + Pi [cytosol] + AM1 (cyclosporine) [extracellular]. efflux of AM1-cyclosporine into bile, no gene assigned. PMID 8361996, 8595701, 3276417, 1788988.
- H+ + SAH + AM9 (cyclosporine) => SAM + AM4N9 (cyclosporine) in the cytosol. demethylation of AM9 to AM4N9 in hepatocytes, no gene assigned. PMID 8361996, 2568911, 10503812.
- AM4N9 (cyclosporine) [cytosol] <=> AM4N9 (cyclosporine) [extracellular]. efflux of AM4N9-cyclosporine into hepatic vein, no gene assigned. PMID 8361996, 8595701, 3276417, 1788988.
- ATP [cytosol] + H2O [cytosol] + AM4N9 (cyclosporine) [cytosol] => ADP [cytosol] + H+ [cytosol] + Pi [cytosol] + AM4N9 (cyclosporine) [extracellular]. efflux of AM4N9-cyclosporine into bile, no gene assigned. PMID 8361996, 8595701, 3276417, 1788988.
- AM4N9 (cyclosporine) [endoplasmic reticulum] <=> AM4N9 (cyclosporine) [cytosol]. AM4N9CSitr, no gene assigned.
- H+ + NADPH + O2 + AM4N (cyclosporine) => H2O + NADP+ + AM4N9 (cyclosporine) in the endoplasmic reticulum. oxidation of AM4N to AM4N9 in hepatocytes, no gene assigned. PMID 8361996, 2568911, 10503812.
- H+ + SAH + cyclosporine => SAM + AM4N (cyclosporine) in the cytosol. demethylation of cyclosporine to AM4N in hepatocytes, no gene assigned. PMID 8361996, 2568911, 10503812.
- ATP [cytosol] + H2O [cytosol] + AM4N (cyclosporine) [cytosol] => ADP [cytosol] + H+ [cytosol] + Pi [cytosol] + AM4N (cyclosporine) [extracellular]. efflux of AM4N-cyclosporine into bile, no gene assigned. PMID 8361996, 8595701, 3276417, 1788988.
- AM4N (cyclosporine) [cytosol] <=> AM4N (cyclosporine) [extracellular]. efflux of AM4N (cyclosporine) into portal blood, no gene assigned. PMID 8849485, 1389941, 8361996, 8595701.
- AM4N (cyclosporine) [cytosol] <=> AM4N (cyclosporine) [endoplasmic reticulum]. AM4NCSitr, no gene assigned.
- H+ + NADPH + O2 + cyclosporine => H2O + NADP+ + AM9 (cyclosporine) in the endoplasmic reticulum. oxidation of cyclosporine to AM9 in hepatocytes (EC 1.14.13.-, 1.14.14.1), encoded by CYP3A5 or CYP3A4. PMID 8361996, 2568911, 10503812.
- AM9 (cyclosporine) [endoplasmic reticulum] <=> AM9 (cyclosporine) [cytosol]. AM9CSAitr, no gene assigned.
- ATP [cytosol] + H2O [cytosol] + AM9 (cyclosporine) [cytosol] => ADP [cytosol] + H+ [cytosol] + Pi [cytosol] + AM9 (cyclosporine) [extracellular]. efflux of AM9-cyclosporine into bile, no gene assigned. PMID 8361996, 8595701, 3276417, 1788988.
- AM9 (cyclosporine) [cytosol] <=> AM9 (cyclosporine) [extracellular]. efflux of AM9 (cyclosporine) into portal blood, no gene assigned. PMID 8849485, 1389941, 8361996, 8595701.
- ATP [cytosol] + H2O [cytosol] + carboxy-gliclazide [cytosol] => ADP [cytosol] + H+ [cytosol] + Pi [cytosol] + carboxy-gliclazide [extracellular]. excretion of carboxy-gliclazide into bile, no gene assigned. PMID 1794262.
- carboxy-gliclazide [cytosol] <=> carboxy-gliclazide [extracellular]. excretion of carboxy-gliclazide into hepatic vein, no gene assigned. PMID 8825191.
- O2 + Methyl-hydroxy-gliclazide => H+ + H2O + carboxy-gliclazide in the endoplasmic reticulum. oxidation of methyl-hydroxy-gliclazide to carboxy-gliclazide in hepatocytes, no gene assigned. PMID 18204476, 1794262, 17517049, 8825191, 3984386.
- carboxy-gliclazide [endoplasmic reticulum] <=> carboxy-gliclazide [cytosol]. CRGLZitr, no gene assigned.
- cyclosporine [extracellular] <=> cyclosporine [cytosol]. uptake of cyclosporine by the enterocytes, no gene assigned. PMID 1540489.
- ATP [cytosol] + H2O [cytosol] + cyclosporine [cytosol] => ADP [cytosol] + H+ [cytosol] + Pi [cytosol] + cyclosporine [extracellular]. efflux of cyclosporine by P-gp from the enterocytes into lumen (EC 3.6.3.44), encoded by ABCB1. PMID 20103563.
- cyclosporine [cytosol] <=> cyclosporine [endoplasmic reticulum]. CSAitr, no gene assigned.
- ATP [cytosol] + H2O [cytosol] + dehydro-gliclazide [cytosol] => ADP [cytosol] + H+ [cytosol] + Pi [cytosol] + dehydro-gliclazide [extracellular]. excretion of dehydro-gliclazide into bile, no gene assigned. PMID 1794262.
- dehydro-gliclazide [cytosol] <=> dehydro-gliclazide [extracellular]. excretion of dehydro-gliclazide into hepatic vein, no gene assigned. PMID 8825191.
- NADP+ + Gliclazide => H+ + NADPH + dehydro-gliclazide in the cytosol. dehydrogenation of gliclazide to dehydro-gliclazide in hepatocytes, no gene assigned. PMID 8825191.
- 3 H+ + O2 + 3 SAH + Tacrolimus => 3 SAM + 31-O-Desmethyl,19-Hydroxy,37, 39-Epoxy-tacrolimus in the endoplasmic reticulum. formation of epoxy derivative of tacrolimus in hepatocytes, no gene assigned. PMID 12190331, 7536652, 17965516, 16501005.
- ATP [cytosol] + H2O [cytosol] + Gliclazide [cytosol] => ADP [cytosol] + H+ [cytosol] + Pi [cytosol] + Gliclazide [extracellular]. excretion of gliclazide into bile, no gene assigned. PMID 1794262.
- Gliclazide [extracellular] <=> Gliclazide [cytosol]. uptake of gliclazide into enterocytes, no gene assigned. PMID 18844675, 1794262.
- Gliclazide [cytosol] <=> Gliclazide [endoplasmic reticulum]. GLZitr, no gene assigned.
- H+ + NADPH + O2 + Gliclazide => H2O + NADP+ + Methyl-hydroxy-gliclazide in the endoplasmic reticulum. oxidation of gliclazide to methyl-hydroxy-gliclazide in hepatocytes (EC 1.14.13.-, 1.14.14.1), encoded by CYP2C18 or CYP2C9 or CYP2C19. PMID 18204476, 1794262, 17517049, 8825191, 3984386.
- Methyl-hydroxy-gliclazide [endoplasmic reticulum] <=> Methyl-hydroxy-gliclazide [cytosol]. MHGLZitr, no gene assigned.
- ATP [cytosol] + H2O [cytosol] + Methyl-hydroxy-gliclazide [cytosol] => ADP [cytosol] + H+ [cytosol] + Pi [cytosol] + Methyl-hydroxy-gliclazide [extracellular]. excretion of Methyl-hydroxy-gliclazide into bile, no gene assigned. PMID 1794262.
- Methyl-hydroxy-gliclazide [cytosol] <=> Methyl-hydroxy-gliclazide [extracellular]. excretion of Methyl-hydroxy-gliclazide into hepatic vein, no gene assigned. PMID 8825191.
- ATP + lovastatin-hydroxyacid form => AMP + PPi + lovastatin lactone form in the cytosol. reconversion of open acid form to lactone form of lovastatin, no gene assigned. PMID 11560866, 7905377, 11950779.
- H2O + lovastatin lactone form => H+ + lovastatin-hydroxyacid form in the cytosol. conversion of pro-durg lovastatin to active hydroxyacid form in hepatocytes (EC 3.1.1.2), encoded by PON3. PMID 9929499, 15772423, 1929403.
- ATP [cytosol] + H2O [cytosol] + lovastatin-hydroxyacid form [cytosol] => ADP [cytosol] + H+ [cytosol] + Pi [cytosol] + lovastatin-hydroxyacid form [extracellular]. efflux of lovastatin acid by P-gp from the enterocytes into lumen (EC 3.6.3.44), encoded by ABCB1. PMID 20103563.
- lovastatin-hydroxyacid form [cytosol] <=> lovastatin-hydroxyacid form [endoplasmic reticulum]. LVSTACIDitr, no gene assigned.
- H+ + NADPH + O2 + lovastatin-hydroxyacid form => H2O + NADP+ + 6'-beta-hydroxy-lovastatin-acid form in the endoplasmic reticulum. hydroxylation of lovastatin-hydroxyacid form to 6-beta-hydroxy-lovastatin-acid form (EC 1.14.13.-, 1.14.14.1), encoded by CYP3A5 or CYP2C8 or CYP3A4. PMID 15998357.
- H+ + NADPH + O2 + lovastatin-hydroxyacid form => 2 H2O + NADP+ + 6'-exomethylene-lovastatin-acid form in the endoplasmic reticulum. hydroxylation of lovastatin-hydroxyacid form to 6-beta-hydroxy-lovastatin-acid form (EC 1.14.13.-, 1.14.14.1), encoded by CYP3A5 or CYP2C8 or CYP3A4. PMID 15998357.
- ATP [cytosol] + H2O [cytosol] + lovastatin lactone form [cytosol] => ADP [cytosol] + H+ [cytosol] + Pi [cytosol] + lovastatin lactone form [extracellular]. efflux of lovastatin lactone by P-gp from the enterocytes into lumen (EC 3.6.3.44), encoded by ABCB1. PMID 20103563.
- lovastatin lactone form [extracellular] <=> lovastatin lactone form [cytosol]. uptake of lovastatin by enterocytes, no gene assigned. PMID 16714062.
- lovastatin lactone form [cytosol] <=> lovastatin lactone form [endoplasmic reticulum]. LVSTitr, no gene assigned.
- H+ + NADPH + O2 + lovastatin lactone form => H2O + NADP+ + 3''-hydroxy-lovastatin lactone form in the endoplasmic reticulum. oxidation of lovastatin to 3-hydroxy-lovastatin in hepatocytes (EC 1.14.13.-, 1.14.14.1), encoded by CYP3A5 or CYP2C8 or CYP3A4. PMID 1929403, 15998357, 11029845.
- 3''-hydroxy-lovastatin lactone form [endoplasmic reticulum] <=> 3''-hydroxy-lovastatin lactone form [cytosol]. 3HLVSTitr, no gene assigned.
- H+ + NADPH + O2 + lovastatin lactone form => H2O + NADP+ + 6'-beta-hydroxy-lovastatin lactone form in the endoplasmic reticulum. oxidation of lovastatin to 6-beta-hydroxy-lovastatin in hepatocytes (EC 1.14.13.-, 1.14.14.1), encoded by CYP3A5 or CYP2C8 or CYP3A4. PMID 1929403, 15998357, 11029845.
- H+ + NADPH + O2 + lovastatin lactone form => 2 H2O + NADP+ + 6'-exomethylene-lovastatin lactone form in the endoplasmic reticulum. oxidation of lovastatin to 6-exomethylene-lovastatin in hepatocytes (EC 1.14.13.-, 1.14.14.1), encoded by CYP3A5 or CYP2C8 or CYP3A4. PMID 1929403, 15998357, 11029845.
- Midazolam-glucuronide [cytosol] <=> Midazolam-glucuronide [extracellular]. efflux of midazolam-glucuronide into hepatic vein, no gene assigned. PMID 18256203, 7199324.
- Midazolam [extracellular] <=> Midazolam [cytosol]. uptake of midazolam by enterocytes, no gene assigned. PMID 17498391.
- ATP [cytosol] + H2O [cytosol] + Midazolam [cytosol] => ADP [cytosol] + H+ [cytosol] + Pi [cytosol] + Midazolam [extracellular]. efflux of midazolam by P-gp from the enterocytes into lumen (EC 3.6.3.44), encoded by ABCB1. PMID 12751631.
- Midazolam [cytosol] <=> Midazolam [endoplasmic reticulum]. MDZitr, no gene assigned.
- UDP-glucuronate + Midazolam => UDP + Midazolam-glucuronide in the endoplasmic reticulum. MDZGLChr, no gene assigned.
- Midazolam-glucuronide [endoplasmic reticulum] <=> Midazolam-glucuronide [cytosol]. MDZGLCitr, no gene assigned.
- Tacrolimus [extracellular] <=> Tacrolimus [cytosol]. uptake of tacrolimus by enterocytes, no gene assigned. PMID 12676880.
- ATP [cytosol] + H2O [cytosol] + Tacrolimus [cytosol] => ADP [cytosol] + H+ [cytosol] + Pi [cytosol] + Tacrolimus [extracellular]. efflux of tacrolimus into intestinal lumen by P-gp, encoded by ABCB1.
- Tacrolimus [cytosol] <=> Tacrolimus [endoplasmic reticulum]. TACRitr, no gene assigned.

Subsystem: Drug metabolism